# Fatty acid biosynthesis - Bacillus sp. SD-4
KEGG pathway basd00061
Organism: Bacillus sp. SD-4 (Prokaryotes > Bacteria > Bacilli > Bacillus)
The steps and any description are KEGG's general ones. This genome's genes are matched to them by orthology.
Class: Metabolism > Lipid metabolism

Fatty acid biosynthesis, elongation (module M00083, complete in this genome):
1) Acetyl-[acyl-carrier protein] + Malonyl-[acyl-carrier protein] => Acetoacetyl-[acp]. Acetyl-[acyl-carrier protein] + Malonyl-[acyl-carrier protein] <=> Acetoacetyl-[acp] + CO2 + Acyl-carrier protein (R04355, EC 2.3.1.179). Catalysed by 3-oxoacyl-[acyl-carrier-protein] synthase II: fabF (LCG60_15430).
2) Acetoacetyl-[acp] <=> (3R)-3-Hydroxybutanoyl-[acyl-carrier protein]. (3R)-3-Hydroxybutanoyl-[acyl-carrier protein] + NADP+ <=> Acetoacetyl-[acp] + NADPH + H+ (R04533, EC 1.1.1.100). Catalysed by 3-oxoacyl-[acyl-carrier protein] reductase: fabG (LCG60_00350), LCG60_04145, LCG60_06385, LCG60_06970, LCG60_13430, fabG (LCG60_19895), LCG60_24170.
3) (3R)-3-Hydroxybutanoyl-[acyl-carrier protein] <=> But-2-enoyl-[acyl-carrier protein]. (3R)-3-Hydroxybutanoyl-[acyl-carrier protein] <=> But-2-enoyl-[acyl-carrier protein] + H2O (R04428, EC 4.2.1.59). Catalysed by 3-hydroxyacyl-[acyl-carrier-protein] dehydratase: LCG60_08375, fabZ (LCG60_26265).
4) But-2-enoyl-[acyl-carrier protein] <=> Butyryl-[acp]. Butyryl-[acp] + NAD+ <=> But-2-enoyl-[acyl-carrier protein] + NADH + H+ (R04429, EC 1.3.1.9). Catalysed by enoyl-[acyl-carrier protein] reductase I: fabI (LCG60_15220). Alternatively: Butyryl-[acp] + NADP+ <=> But-2-enoyl-[acyl-carrier protein] + NADPH + H+ (R04430, EC 1.3.1.10). Catalysed by enoyl-[acyl-carrier protein] reductase I: fabI.
5) Butyryl-[acp] + Malonyl-[acyl-carrier protein] => 3-Oxohexanoyl-[acp]. Butyryl-[acp] + Malonyl-[acyl-carrier protein] <=> 3-Oxohexanoyl-[acp] + CO2 + Acyl-carrier protein (R04952, EC 2.3.1.179). Catalysed by 3-oxoacyl-[acyl-carrier-protein] synthase II: fabF.
6) 3-Oxohexanoyl-[acp] <=> (3R)-3-Hydroxyhexanoyl-[acyl-carrier protein]. (3R)-3-Hydroxyhexanoyl-[acyl-carrier protein] + NADP+ <=> 3-Oxohexanoyl-[acp] + NADPH + H+ (R04953, EC 1.1.1.100). Catalysed by 3-oxoacyl-[acyl-carrier protein] reductase: fabG, LCG60_04145, LCG60_06385, LCG60_06970, LCG60_13430, LCG60_24170.
7) (3R)-3-Hydroxyhexanoyl-[acyl-carrier protein] <=> trans-Hex-2-enoyl-[acp]. (3R)-3-Hydroxyhexanoyl-[acyl-carrier protein] <=> trans-Hex-2-enoyl-[acp] + H2O (R04954, EC 4.2.1.59). Catalysed by 3-hydroxyacyl-[acyl-carrier-protein] dehydratase: LCG60_08375, fabZ.
8) trans-Hex-2-enoyl-[acp] <=> Hexanoyl-[acp]. Hexanoyl-[acp] + NAD+ <=> trans-Hex-2-enoyl-[acp] + NADH + H+ (R04955, EC 1.3.1.9). Catalysed by enoyl-[acyl-carrier protein] reductase I: fabI. Alternatively: Hexanoyl-[acp] + NADP+ <=> trans-Hex-2-enoyl-[acp] + NADPH + H+ (R04956, EC 1.3.1.10). Catalysed by enoyl-[acyl-carrier protein] reductase I: fabI.
9) Hexanoyl-[acp] + Malonyl-[acyl-carrier protein] => 3-Oxooctanoyl-[acp]. Hexanoyl-[acp] + Malonyl-[acyl-carrier protein] <=> 3-Oxooctanoyl-[acp] + CO2 + Acyl-carrier protein (R04957, EC 2.3.1.179). Catalysed by 3-oxoacyl-[acyl-carrier-protein] synthase II: fabF.
10) 3-Oxooctanoyl-[acp] <=> (3R)-3-Hydroxyoctanoyl-[acyl-carrier protein]. (3R)-3-Hydroxyoctanoyl-[acyl-carrier protein] + NADP+ <=> 3-Oxooctanoyl-[acp] + NADPH + H+ (R04536, EC 1.1.1.100). Catalysed by 3-oxoacyl-[acyl-carrier protein] reductase: fabG, LCG60_04145, LCG60_06385, LCG60_06970, LCG60_13430, LCG60_24170.
11) (3R)-3-Hydroxyoctanoyl-[acyl-carrier protein] <=> trans-Oct-2-enoyl-[acp]. (3R)-3-Hydroxyoctanoyl-[acyl-carrier protein] <=> trans-Oct-2-enoyl-[acp] + H2O (R04537, EC 4.2.1.59). Catalysed by 3-hydroxyacyl-[acyl-carrier-protein] dehydratase: LCG60_08375, fabZ.
12) trans-Oct-2-enoyl-[acp] <=> Octanoyl-[acp]. Octanoyl-[acp] + NAD+ <=> trans-Oct-2-enoyl-[acp] + NADH + H+ (R04958, EC 1.3.1.9). Catalysed by enoyl-[acyl-carrier protein] reductase I: fabI. Alternatively: Octanoyl-[acp] + NADP+ <=> trans-Oct-2-enoyl-[acp] + NADPH + H+ (R04959, EC 1.3.1.10). Catalysed by enoyl-[acyl-carrier protein] reductase I: fabI.
13) Octanoyl-[acp] + Malonyl-[acyl-carrier protein] => 3-Oxodecanoyl-[acp]. Octanoyl-[acp] + Malonyl-[acyl-carrier protein] <=> 3-Oxodecanoyl-[acp] + CO2 + Acyl-carrier protein (R04960, EC 2.3.1.179). Catalysed by 3-oxoacyl-[acyl-carrier-protein] synthase II: fabF.
14) 3-Oxodecanoyl-[acp] <=> (3R)-3-Hydroxydecanoyl-[acyl-carrier protein]. (3R)-3-Hydroxydecanoyl-[acyl-carrier protein] + NADP+ <=> 3-Oxodecanoyl-[acp] + NADPH (R04534, EC 1.1.1.100). Catalysed by 3-oxoacyl-[acyl-carrier protein] reductase: fabG, LCG60_04145, LCG60_06385, LCG60_06970, LCG60_13430, LCG60_24170.
15) (3R)-3-Hydroxydecanoyl-[acyl-carrier protein] <=> trans-Dec-2-enoyl-[acp]. (3R)-3-Hydroxydecanoyl-[acyl-carrier protein] <=> trans-Dec-2-enoyl-[acp] + H2O (R04535, EC 4.2.1.59). Catalysed by 3-hydroxyacyl-[acyl-carrier-protein] dehydratase: LCG60_08375, fabZ.
16) trans-Dec-2-enoyl-[acp] <=> Decanoyl-[acp]. Decanoyl-[acp] + NAD+ <=> trans-Dec-2-enoyl-[acp] + NADH + H+ (R04961, EC 1.3.1.9). Catalysed by enoyl-[acyl-carrier protein] reductase I: fabI. Alternatively: Decanoyl-[acp] + NADP+ <=> trans-Dec-2-enoyl-[acp] + NADPH + H+ (R04962, EC 1.3.1.10). Catalysed by enoyl-[acyl-carrier protein] reductase I: fabI.
17) Decanoyl-[acp] + Malonyl-[acyl-carrier protein] => 3-Oxododecanoyl-[acp]. Decanoyl-[acp] + Malonyl-[acyl-carrier protein] <=> 3-Oxododecanoyl-[acp] + CO2 + Acyl-carrier protein (R04963, EC 2.3.1.179). Catalysed by 3-oxoacyl-[acyl-carrier-protein] synthase II: fabF.
18) 3-Oxododecanoyl-[acp] <=> (3R)-3-Hydroxydodecanoyl-[acyl-carrier protein]. (3R)-3-Hydroxydodecanoyl-[acyl-carrier protein] + NADP+ <=> 3-Oxododecanoyl-[acp] + NADPH + H+ (R04964, EC 1.1.1.100). Catalysed by 3-oxoacyl-[acyl-carrier protein] reductase: fabG, LCG60_04145, LCG60_06385, LCG60_06970, LCG60_13430, LCG60_24170.
19) (3R)-3-Hydroxydodecanoyl-[acyl-carrier protein] <=> trans-Dodec-2-enoyl-[acp]. (3R)-3-Hydroxydodecanoyl-[acyl-carrier protein] <=> trans-Dodec-2-enoyl-[acp] + H2O (R04965, EC 4.2.1.59). Catalysed by 3-hydroxyacyl-[acyl-carrier-protein] dehydratase: LCG60_08375, fabZ.
20) trans-Dodec-2-enoyl-[acp] <=> Dodecanoyl-[acyl-carrier protein]. Dodecanoyl-[acyl-carrier protein] + NAD+ <=> trans-Dodec-2-enoyl-[acp] + NADH + H+ (R04724, EC 1.3.1.9). Catalysed by enoyl-[acyl-carrier protein] reductase I: fabI. Alternatively: Dodecanoyl-[acyl-carrier protein] + NADP+ <=> trans-Dodec-2-enoyl-[acp] + NADPH + H+ (R04725, EC 1.3.1.10). Catalysed by enoyl-[acyl-carrier protein] reductase I: fabI.
21) Dodecanoyl-[acyl-carrier protein] + Malonyl-[acyl-carrier protein] => 3-Oxotetradecanoyl-[acp]. Dodecanoyl-[acyl-carrier protein] + Malonyl-[acyl-carrier protein] <=> 3-Oxotetradecanoyl-[acp] + CO2 + Acyl-carrier protein (R04726, EC 2.3.1.179). Catalysed by 3-oxoacyl-[acyl-carrier-protein] synthase II: fabF.
22) 3-Oxotetradecanoyl-[acp] <=> (3R)-3-Hydroxytetradecanoyl-[acyl-carrier protein]. (3R)-3-Hydroxytetradecanoyl-[acyl-carrier protein] + NADP+ <=> 3-Oxotetradecanoyl-[acp] + NADPH + H+ (R04566, EC 1.1.1.100). Catalysed by 3-oxoacyl-[acyl-carrier protein] reductase: fabG, LCG60_04145, LCG60_06385, LCG60_06970, LCG60_13430, LCG60_24170.
23) (3R)-3-Hydroxytetradecanoyl-[acyl-carrier protein] <=> trans-Tetradec-2-enoyl-[acp]. (3R)-3-Hydroxytetradecanoyl-[acyl-carrier protein] <=> trans-Tetradec-2-enoyl-[acp] + H2O (R04568, EC 4.2.1.59). Catalysed by 3-hydroxyacyl-[acyl-carrier-protein] dehydratase: LCG60_08375, fabZ.
24) trans-Tetradec-2-enoyl-[acp] <=> Tetradecanoyl-[acp]. Tetradecanoyl-[acp] + NAD+ <=> trans-Tetradec-2-enoyl-[acp] + NADH + H+ (R04966, EC 1.3.1.9). Catalysed by enoyl-[acyl-carrier protein] reductase I: fabI. Alternatively: Tetradecanoyl-[acp] + NADP+ <=> trans-Tetradec-2-enoyl-[acp] + NADPH + H+ (R04967, EC 1.3.1.10). Catalysed by enoyl-[acyl-carrier protein] reductase I: fabI.
25) Tetradecanoyl-[acp] + Malonyl-[acyl-carrier protein] => 3-Oxohexadecanoyl-[acp]. Tetradecanoyl-[acp] + Malonyl-[acyl-carrier protein] <=> 3-Oxohexadecanoyl-[acp] + CO2 + Acyl-carrier protein (R04968, EC 2.3.1.179). Catalysed by 3-oxoacyl-[acyl-carrier-protein] synthase II: fabF.
26) 3-Oxohexadecanoyl-[acp] <=> (3R)-3-Hydroxypalmitoyl-[acyl-carrier protein]. (3R)-3-Hydroxypalmitoyl-[acyl-carrier protein] + NADP+ <=> 3-Oxohexadecanoyl-[acp] + NADPH + H+ (R04543, EC 1.1.1.100). Catalysed by 3-oxoacyl-[acyl-carrier protein] reductase: fabG, LCG60_04145, LCG60_06385, LCG60_06970, LCG60_13430, LCG60_24170.
27) (3R)-3-Hydroxypalmitoyl-[acyl-carrier protein] <=> trans-Hexadec-2-enoyl-[acp]. (3R)-3-Hydroxypalmitoyl-[acyl-carrier protein] <=> trans-Hexadec-2-enoyl-[acp] + H2O (R04544, EC 4.2.1.59). Catalysed by 3-hydroxyacyl-[acyl-carrier-protein] dehydratase: LCG60_08375, fabZ.
28) trans-Hexadec-2-enoyl-[acp] <=> Hexadecanoyl-[acp]. Hexadecanoyl-[acp] + NAD+ <=> trans-Hexadec-2-enoyl-[acp] + NADH + H+ (R04969, EC 1.3.1.9). Catalysed by enoyl-[acyl-carrier protein] reductase I: fabI. Alternatively: Hexadecanoyl-[acp] + NADP+ <=> trans-Hexadec-2-enoyl-[acp] + NADPH + H+ (R04970, EC 1.3.1.10). Catalysed by enoyl-[acyl-carrier protein] reductase I: fabI.

Fatty acid biosynthesis, initiation (module M00082, complete in this genome):
1) Acetyl-CoA <=> Malonyl-CoA. ATP + Acetyl-CoA + HCO3- <=> ADP + Orthophosphate + Malonyl-CoA (R00742, EC 6.4.1.2). Catalysed by acetyl-CoA carboxylase, biotin carboxylase subunit: accC (LCG60_02025), LCG60_10020; acetyl-CoA carboxylase carboxyl transferase subunit alpha: accA (LCG60_04005); acetyl-CoA carboxylase carboxyl transferase subunit beta: accD (LCG60_04010); acetyl-CoA carboxylase biotin carboxyl carrier protein: accB (LCG60_02030), LCG60_10015.
2) Malonyl-CoA => Malonyl-[acyl-carrier protein]. Malonyl-CoA + Acyl-carrier protein <=> CoA + Malonyl-[acyl-carrier protein] (R01626, EC 2.3.1.39). Catalysed by [acyl-carrier-protein] S-malonyltransferase: fabD (LCG60_00355).
3) From the substrate of step 1: Acetyl-CoA => Acetyl-[acyl-carrier protein]. Reaction R01624. No gene is listed for this step.
4) Acetyl-[acyl-carrier protein] + Malonyl-[acyl-carrier protein] => Acetoacetyl-[acp]. Reaction R04355 (fabF), as in step 1 of module M00083.
- Alternative to steps 3-4: Acetyl-CoA + Malonyl-[acyl-carrier protein] => Acetoacetyl-[acp]. Acetyl-CoA + Malonyl-[acyl-carrier protein] <=> Acetoacetyl-[acp] + CoA + CO2 (R10707, EC 2.3.1.180). Catalysed by 3-oxoacyl-[acyl-carrier-protein] synthase III: LCG60_06790, LCG60_12990, LCG60_13505, fabH (LCG60_15435).

Further reactions:
- Hexadecanoic acid => Palmitoyl-CoA. ATP + Hexadecanoic acid + CoA <=> AMP + Palmitoyl-CoA + Diphosphate (R01280, EC 6.2.1.3). Catalysed by long-chain-fatty-acid---CoA ligase: LCG60_03665, LCG60_15775.
- Acyl-[acyl-carrier protein] + Malonyl-[acyl-carrier protein] => 3-Oxoacyl-[acyl-carrier protein]. Acyl-[acyl-carrier protein] + Malonyl-[acyl-carrier protein] <=> 3-Oxoacyl-[acyl-carrier protein] + CO2 + Acyl-carrier protein (R02768, EC 2.3.1.179). Catalysed by 3-oxoacyl-[acyl-carrier-protein] synthase II: fabF.
- 3-Oxoacyl-[acyl-carrier protein] <=> (3R)-3-Hydroxyacyl-[acyl-carrier protein]. (3R)-3-Hydroxyacyl-[acyl-carrier protein] + NADP+ <=> 3-Oxoacyl-[acyl-carrier protein] + NADPH + H+ (R02767, EC 1.1.1.100). Catalysed by 3-oxoacyl-[acyl-carrier protein] reductase: fabG, LCG60_04145, LCG60_06385, LCG60_06970, LCG60_13430, LCG60_24170.
- (3R)-3-Hydroxyacyl-[acyl-carrier protein] <=> trans-2,3-Dehydroacyl-[acyl-carrier protein]. (3R)-3-Hydroxyacyl-[acyl-carrier protein] <=> trans-2,3-Dehydroacyl-[acyl-carrier protein] + H2O (R10208, EC 4.2.1.59). Catalysed by 3-hydroxyacyl-[acyl-carrier-protein] dehydratase: LCG60_08375, fabZ.
- trans-2,3-Dehydroacyl-[acyl-carrier protein] <=> Acyl-[acyl-carrier protein]. Acyl-[acyl-carrier protein] + NAD+ <=> trans-2,3-Dehydroacyl-[acyl-carrier protein] + NADH + H+ (R01403, EC 1.3.1.9). Catalysed by enoyl-[acyl-carrier protein] reductase I: fabI.
- trans-2,3-Dehydroacyl-[acyl-carrier protein] <=> Acyl-[acyl-carrier protein]. Acyl-[acyl-carrier protein] + NADP+ <=> trans-2,3-Dehydroacyl-[acyl-carrier protein] + NADPH + H+ (R01404, EC 1.3.1.10). Catalysed by enoyl-[acyl-carrier protein] reductase I: fabI.
- Hexadecanoyl-[acp] + Malonyl-[acyl-carrier protein] => 3-Oxostearoyl-[acp]. Hexadecanoyl-[acp] + Malonyl-[acyl-carrier protein] <=> 3-Oxostearoyl-[acp] + Acyl-carrier protein + CO2 (R07762, EC 2.3.1.179). Catalysed by 3-oxoacyl-[acyl-carrier-protein] synthase II: fabF.
- 3-Oxostearoyl-[acp] <=> (3R)-3-Hydroxyoctadecanoyl-[acyl-carrier protein]. 3-Oxostearoyl-[acp] + NADPH + H+ <=> (3R)-3-Hydroxyoctadecanoyl-[acyl-carrier protein] + NADP+ (R07763, EC 1.1.1.100). Catalysed by 3-oxoacyl-[acyl-carrier protein] reductase: fabG, LCG60_04145, LCG60_06385, LCG60_06970, LCG60_13430, LCG60_24170.
- (3R)-3-Hydroxyoctadecanoyl-[acyl-carrier protein] <=> (2E)-Octadecenoyl-[acp]. (3R)-3-Hydroxyoctadecanoyl-[acyl-carrier protein] <=> (2E)-Octadecenoyl-[acp] + H2O (R07764, EC 2.3.1.-, 4.2.1.-). Catalysed by 3-hydroxyacyl-[acyl-carrier-protein] dehydratase: LCG60_08375, fabZ.
- (2E)-Octadecenoyl-[acp] <=> Octadecanoyl-[acyl-carrier protein]. (2E)-Octadecenoyl-[acp] + NADH + H+ <=> Octadecanoyl-[acyl-carrier protein] + NAD+ (R07765, EC 1.3.1.9). Catalysed by enoyl-[acyl-carrier protein] reductase I: fabI.
- Long-chain fatty acid => Long-chain acyl-CoA. ATP + Long-chain fatty acid + CoA <=> AMP + Diphosphate + Long-chain acyl-CoA (R00390, EC 6.2.1.3). Catalysed by long-chain-fatty-acid---CoA ligase: LCG60_03665, LCG60_15775.

Other genes on the map:
- acpP (LCG60_00345): (GenBank) acyl carrier protein [K02078]

Modules complete in this genome:
- beta-Oxidation, acyl-CoA synthesis (M00086)
- Fatty acid biosynthesis, initiation (M00082)
- Fatty acid biosynthesis, elongation (M00083)
